A KEGG organism pathway
Organism: Roseateles sp. MS654 (Prokaryotes > Bacteria > Betaproteobacteria > Roseateles)
The steps and any description are KEGG's general ones. This genome's genes are matched to them by orthology.
Only part of this genome's gene assignments is listed here.

Genes:
* rpoB (ACO228_20670): DNA-directed RNA polymerase subunit beta [K03043; EC 2.7.7.6]
* rpoC (ACO228_20675): DNA-directed RNA polymerase subunit beta' [K03046; EC 2.7.7.6]
* rpoZ (ACO228_10045): DNA-directed RNA polymerase subunit omega [K03060; EC 2.7.7.6]

Name of this pathway: RNA polymerase - Roseateles sp. MS654
KEGG pathway roj03020
Class: Genetic Information Processing > Transcription
